One subsystem of 1262829.0 (lanl/friendlyNets), a genome-scale metabolic model of Clostridium sp. CAG:628: 4 reactions.
The model file names no subsystems; reactions are grouped by the subsystem or pathway that their identifiers have in BiGG, VMH, KEGG or MetaCyc, so a group may be only a fragment of its pathway.

1. S-Adenosyl-L-methionine:glycine N-methyltransferase, EC 2.1.1.156, 2.1.1.162, 2.1.1.20
   S-Adenosyl-homocysteine + H+ + Sarcosine => S-Adenosyl-L-methionine + Glycine  (cytosol)

2. 5,10-Methylenetetrahydrofolate:glycine hydroxymethyltransferase, EC 2.1.2.1
   H2O + Glycine + 5-10-Methylenetetrahydrofolate => L-Serine + Tetrahydrofolate  (cytosol)

3. Succinyl-CoA:glycine C-succinyl-transferase(decarboxylating), EC 2.3.1.37
   Glycine + H+ + Succinyl-CoA => CoA + CO2 + 5-Aminolevulinate  (cytosol)

4. L-threonine acetaldehyde-lyase (glycine-forming), EC 4.1.2.5
   Glycine + Acetaldehyde => L-Threonine  (cytosol)

Subsystem: Glycine, serine and threonine metabolism